Biosynthesis of cofactors - Lactococcus cremoris subsp. cremoris KW2
KEGG pathway llw01240
Organism: Lactococcus cremoris subsp. cremoris KW2 (Prokaryotes > Bacteria > Bacilli > Lactococcus)
Genes are placed on KEGG's reference pathway by orthology. The organism may not use every step.
Class: Pathway map

Riboflavin biosynthesis, plants and bacteria, GTP => riboflavin/FMN/FAD (module M00125, complete in this genome):
(1) GTP => 2,5-Diamino-6-(5-phospho-D-ribosylamino)pyrimidin-4(3H)-one. GTP + 4 H2O <=> Formate + 2,5-Diamino-6-(5-phospho-D-ribosylamino)pyrimidin-4(3H)-one + 2 Orthophosphate (R00425, EC 3.5.4.25). Catalysed by 3,4-dihydroxy 2-butanone 4-phosphate synthase / GTP cyclohydrolase II: kw2_0989.
(2) 2,5-Diamino-6-(5-phospho-D-ribosylamino)pyrimidin-4(3H)-one => 5-Amino-6-(5'-phosphoribosylamino)uracil. 2,5-Diamino-6-(5-phospho-D-ribosylamino)pyrimidin-4(3H)-one + H2O <=> 5-Amino-6-(5'-phosphoribosylamino)uracil + Ammonia (R03459, EC 3.5.4.26). Catalysed by diaminohydroxyphosphoribosylaminopyrimidine deaminase / 5-amino-6-(5-phosphoribosylamino)uracil reductase: ribD (kw2_0987).
(3) 5-Amino-6-(5'-phosphoribosylamino)uracil => 5-Amino-6-(5'-phospho-D-ribitylamino)uracil. 5-Amino-6-(5'-phospho-D-ribitylamino)uracil + NADP+ <=> 5-Amino-6-(5'-phosphoribosylamino)uracil + NADPH + H+ (R03458, EC 1.1.1.193). Catalysed by diaminohydroxyphosphoribosylaminopyrimidine deaminase / 5-amino-6-(5-phosphoribosylamino)uracil reductase: ribD.
(4) 5-Amino-6-(5'-phospho-D-ribitylamino)uracil => 5-Amino-6-(1-D-ribitylamino)uracil. 5-Amino-6-(5'-phospho-D-ribitylamino)uracil + H2O <=> 5-Amino-6-(1-D-ribitylamino)uracil + Orthophosphate (R07280, EC 3.1.3.104). Catalysed by 5-amino-6-(5-phospho-D-ribitylamino)uracil phosphatase: kw2_1709.
(5) New starting compound: D-Ribulose 5-phosphate => L-3,4-Dihydroxybutan-2-one 4-phosphate. D-Ribulose 5-phosphate <=> L-3,4-Dihydroxybutan-2-one 4-phosphate + Formate (R07281, EC 4.1.99.12). Catalysed by 3,4-dihydroxy 2-butanone 4-phosphate synthase / GTP cyclohydrolase II: kw2_0989.
(6) 5-Amino-6-(1-D-ribitylamino)uracil + L-3,4-Dihydroxybutan-2-one 4-phosphate => 6,7-Dimethyl-8-(D-ribityl)lumazine. 5-Amino-6-(1-D-ribitylamino)uracil + L-3,4-Dihydroxybutan-2-one 4-phosphate <=> 6,7-Dimethyl-8-(D-ribityl)lumazine + 2 H2O + Orthophosphate (R04457, EC 2.5.1.78). Catalysed by 6,7-dimethyl-8-ribityllumazine synthase: ribH (kw2_0990).
(7) 6,7-Dimethyl-8-(D-ribityl)lumazine => Riboflavin. 2 6,7-Dimethyl-8-(D-ribityl)lumazine <=> Riboflavin + 5-Amino-6-(1-D-ribitylamino)uracil (R00066, EC 2.5.1.9). Catalysed by riboflavin synthase: ribE (kw2_0988).
(8) Riboflavin => FMN. ATP + Riboflavin <=> ADP + FMN (R00549, EC 2.7.1.26). Catalysed by riboflavin kinase / FMN adenylyltransferase: ribF (kw2_1074).
(9) FMN => FAD. ATP + FMN <=> Diphosphate + FAD (R00161, EC 2.7.7.2). Catalysed by riboflavin kinase / FMN adenylyltransferase: ribF.

Menaquinone biosynthesis, chorismate (+ polyprenyl-PP) => menaquinol (module M00116, complete in this genome):
(1) Chorismate <=> Isochorismate (R01717, EC 5.4.4.2). Catalysed by menaquinone-specific isochorismate synthase: menF (kw2_0681).
(2) Isochorismate => 2-Succinyl-5-enolpyruvyl-6-hydroxy-3-cyclohexene-1-carboxylate. Isochorismate + 2-Oxoglutarate <=> 2-Succinyl-5-enolpyruvyl-6-hydroxy-3-cyclohexene-1-carboxylate + CO2 (R08165, EC 2.2.1.9). Catalysed by 2-succinyl-5-enolpyruvyl-6-hydroxy-3-cyclohexene-1-carboxylate synthase: menD (kw2_0680), kw2_0910.
(3) 2-Succinyl-5-enolpyruvyl-6-hydroxy-3-cyclohexene-1-carboxylate => (1R,6R)-6-Hydroxy-2-succinylcyclohexa-2,4-diene-1-carboxylate. 2-Succinyl-5-enolpyruvyl-6-hydroxy-3-cyclohexene-1-carboxylate <=> (1R,6R)-6-Hydroxy-2-succinylcyclohexa-2,4-diene-1-carboxylate + Pyruvate (R08166, EC 4.2.99.20). Catalysed by 2-succinyl-6-hydroxy-2,4-cyclohexadiene-1-carboxylate synthase: menH (kw2_0679).
(4) (1R,6R)-6-Hydroxy-2-succinylcyclohexa-2,4-diene-1-carboxylate => 2-Succinylbenzoate. 2-Succinylbenzoate + H2O <=> (1R,6R)-6-Hydroxy-2-succinylcyclohexa-2,4-diene-1-carboxylate (R04031, EC 4.2.1.113). Catalysed by o-succinylbenzoate synthase: menC (kw2_0676).
(5) 2-Succinylbenzoate => 2-Succinylbenzoyl-CoA. ATP + 2-Succinylbenzoate + CoA <=> AMP + Diphosphate + 2-Succinylbenzoyl-CoA (R04030, EC 6.2.1.26). Catalysed by o-succinylbenzoate---CoA ligase: menE (kw2_0677).
(6) 2-Succinylbenzoyl-CoA => 1,4-Dihydroxy-2-naphthoyl-CoA. 2-Succinylbenzoyl-CoA <=> 1,4-Dihydroxy-2-naphthoyl-CoA + H2O (R07263, EC 4.1.3.36). Catalysed by naphthoate synthase: menB (kw2_0678).
(7) 1,4-Dihydroxy-2-naphthoyl-CoA => 1,4-Dihydroxy-2-naphthoate. 1,4-Dihydroxy-2-naphthoyl-CoA + H2O <=> 1,4-Dihydroxy-2-naphthoate + CoA (R07262, EC 3.1.2.28). Catalysed by 1,4-dihydroxy-2-naphthoyl-CoA hydrolase: kw2_0675.
(8) 1,4-Dihydroxy-2-naphthoate + all-trans-Polyprenyl diphosphate => Demethylmenaquinol. all-trans-Polyprenyl diphosphate + 1,4-Dihydroxy-2-naphthoate <=> Demethylmenaquinol + Diphosphate + CO2 (R10757, EC 2.5.1.74). Catalysed by 1,4-dihydroxy-2-naphthoate polyprenyltransferase: menA1 (kw2_0178).
(9) Demethylmenaquinol => Menaquinol. Demethylmenaquinol + S-Adenosyl-L-methionine <=> Menaquinol + S-Adenosyl-L-homocysteine (R09736, EC 2.1.1.163). Catalysed by demethylmenaquinone methyltransferase / 2-methoxy-6-polyprenyl-1,4-benzoquinol methylase: menG (kw2_1636).

Tetrahydrofolate biosynthesis, GTP => THF (module M00126, complete in this genome):
(1) GTP => Formamidopyrimidine nucleoside triphosphate. GTP + H2O <=> Formamidopyrimidine nucleoside triphosphate (R00428, EC 3.5.4.16). Catalysed by GTP cyclohydrolase IA: folE (kw2_1104).
(2) Formamidopyrimidine nucleoside triphosphate => 2,5-Diaminopyrimidine nucleoside triphosphate. Formamidopyrimidine nucleoside triphosphate + H2O <=> 2,5-Diaminopyrimidine nucleoside triphosphate + Formate (R05046, EC 3.5.4.16). Catalysed by GTP cyclohydrolase IA: folE.
(3) 2,5-Diaminopyrimidine nucleoside triphosphate <=> 2,5-Diamino-6-(5'-triphosphoryl-3',4'-trihydroxy-2'-oxopentyl)-amino-4-oxopyrimidine (R05048, EC 3.5.4.16). Catalysed by GTP cyclohydrolase IA: folE.
(4) 2,5-Diamino-6-(5'-triphosphoryl-3',4'-trihydroxy-2'-oxopentyl)-amino-4-oxopyrimidine => 7,8-Dihydroneopterin 3'-triphosphate. 7,8-Dihydroneopterin 3'-triphosphate + H2O <=> 2,5-Diamino-6-(5'-triphosphoryl-3',4'-trihydroxy-2'-oxopentyl)-amino-4-oxopyrimidine (R04639, EC 3.5.4.16). Catalysed by GTP cyclohydrolase IA: folE.
(5) 7,8-Dihydroneopterin 3'-triphosphate => Dihydroneopterin phosphate. 7,8-Dihydroneopterin 3'-triphosphate + H2O <=> Dihydroneopterin phosphate + Diphosphate (R04638, EC 3.6.1.67). Catalysed by dihydroneopterin triphosphate pyrophosphohydrolase: kw2_1106.
(6) Dihydroneopterin phosphate => 7,8-Dihydroneopterin. Reaction R04621. No gene is listed for this step.
(7) 7,8-Dihydroneopterin => 6-(Hydroxymethyl)-7,8-dihydropterin. 7,8-Dihydroneopterin <=> Glycolaldehyde + 6-(Hydroxymethyl)-7,8-dihydropterin (R03504, EC 4.1.2.25). Catalysed by 7,8-dihydroneopterin aldolase/epimerase/oxygenase: folB (kw2_1103).
(8) 6-(Hydroxymethyl)-7,8-dihydropterin => 6-Hydroxymethyl-7,8-dihydropterin diphosphate. ATP + 6-(Hydroxymethyl)-7,8-dihydropterin <=> AMP + 6-Hydroxymethyl-7,8-dihydropterin diphosphate (R03503, EC 2.7.6.3). Catalysed by 2-amino-4-hydroxy-6-hydroxymethyldihydropteridine diphosphokinase: folE.
(9) From the product of step 7: 6-(Hydroxymethyl)-7,8-dihydropterin => Dihydropteroate. 6-(Hydroxymethyl)-7,8-dihydropterin + 4-Aminobenzoate <=> Dihydropteroate + H2O (R03066, EC 2.5.1.15). Catalysed by dihydropteroate synthase: folP (kw2_1105).
(10) From the product of step 8: 6-Hydroxymethyl-7,8-dihydropterin diphosphate => Dihydropteroate. 6-Hydroxymethyl-7,8-dihydropterin diphosphate + 4-Aminobenzoate <=> Diphosphate + Dihydropteroate (R03067, EC 2.5.1.15). Catalysed by dihydropteroate synthase: folP.
(11) Dihydropteroate => Dihydrofolate. ATP + Dihydropteroate + L-Glutamate <=> ADP + Orthophosphate + Dihydrofolate (R02237, EC 6.3.2.12, 6.3.2.17). Catalysed by dihydrofolate synthase / folylpolyglutamate synthase: folC (kw2_1107).
(12) Dihydrofolate <=> Tetrahydrofolate. Tetrahydrofolate + NAD+ <=> Dihydrofolate + NADH + H+ (R00936, EC 1.5.1.3). Catalysed by dihydrofolate reductase: kw2_1099. Alternatively: Tetrahydrofolate + NADP+ <=> Dihydrofolate + NADPH + H+ (R00939, EC 1.5.1.3). Catalysed by dihydrofolate reductase: kw2_1099.

Coenzyme A biosynthesis, pantothenate => CoA (module M00120, complete in this genome):
(1) Pantothenate => D-4'-Phosphopantothenate. ATP + Pantothenate <=> ADP + D-4'-Phosphopantothenate (R03018, EC 2.7.1.33). Catalysed by type I pantothenate kinase: coaA (kw2_1387).
(2) D-4'-Phosphopantothenate => (R)-4'-Phosphopantothenoyl-L-cysteine. CTP + D-4'-Phosphopantothenate + L-Cysteine <=> CMP + Diphosphate + (R)-4'-Phosphopantothenoyl-L-cysteine (R04231, EC 6.3.2.5). Catalysed by phosphopantothenate---cysteine ligase (CTP): coaB (kw2_0539).
(3) (R)-4'-Phosphopantothenoyl-L-cysteine => Pantetheine 4'-phosphate. (R)-4'-Phosphopantothenoyl-L-cysteine <=> Pantetheine 4'-phosphate + CO2 (R03269, EC 4.1.1.36). Catalysed by phosphopantothenoylcysteine decarboxylase: coaC (kw2_0538).
(4) Pantetheine 4'-phosphate => Dephospho-CoA. ATP + Pantetheine 4'-phosphate <=> Diphosphate + Dephospho-CoA (R03035, EC 2.7.7.3). Catalysed by pantetheine-phosphate adenylyltransferase: coaD (kw2_2224).
(5) Dephospho-CoA => CoA. ATP + Dephospho-CoA <=> ADP + CoA (R00130, EC 2.7.1.24). Catalysed by dephospho-CoA kinase: coaE (kw2_0606).

C1-unit interconversion, prokaryotes (module M00140, complete in this genome):
(1) Tetrahydrofolate => 5,10-Methylenetetrahydrofolate. 5,10-Methylenetetrahydrofolate + Glycine + H2O <=> Tetrahydrofolate + L-Serine (R00945, EC 2.1.2.1). Catalysed by glycine hydroxymethyltransferase: glyA (kw2_0554).
(2) 5,10-Methylenetetrahydrofolate <=> 5,10-Methenyltetrahydrofolate. 5,10-Methylenetetrahydrofolate + NADP+ <=> 5,10-Methenyltetrahydrofolate + NADPH (R01220, EC 1.5.1.5). Catalysed by methylenetetrahydrofolate dehydrogenase (NADP+) / methenyltetrahydrofolate cyclohydrolase: kw2_0823.
(3) 5,10-Methenyltetrahydrofolate <=> 10-Formyltetrahydrofolate. 5,10-Methenyltetrahydrofolate + H2O <=> 10-Formyltetrahydrofolate + H+ (R01655, EC 3.5.4.9). Catalysed by methylenetetrahydrofolate dehydrogenase (NADP+) / methenyltetrahydrofolate cyclohydrolase: kw2_0823.
(4) 10-Formyltetrahydrofolate => Tetrahydrofolate. Tetrahydrofolate + Formate + ATP <=> ADP + Orthophosphate + 10-Formyltetrahydrofolate (R00943, EC 6.3.4.3). Catalysed by formate--tetrahydrofolate ligase: kw2_0929.

Pimeloyl-ACP biosynthesis, BioC-BioH pathway, malonyl-ACP => pimeloyl-ACP (module M00572, partly present):
(1) Malonyl-[acyl-carrier protein] => Malonyl-[acp] methyl ester. Reaction R09543. No gene is listed for this step.
(2) Malonyl-[acp] methyl ester => 3-Ketoglutaryl-[acp] methyl ester. Malonyl-[acp] methyl ester + Malonyl-[acyl-carrier protein] <=> 3-Ketoglutaryl-[acp] methyl ester + CO2 + Acyl-carrier protein (R10115, EC 2.3.1.179). Catalysed by 3-oxoacyl-[acyl-carrier-protein] synthase II: fabF (kw2_0725).
(3) 3-Ketoglutaryl-[acp] methyl ester => 3-Hydroxyglutaryl-[acp] methyl ester. 3-Ketoglutaryl-[acp] methyl ester + NADPH + H+ <=> 3-Hydroxyglutaryl-[acp] methyl ester + NADP+ (R10116, EC 1.1.1.100). Catalysed by 3-oxoacyl-[acyl-carrier protein] reductase: fabG (kw2_0724), kw2_0744, kw2_1337, kw2_1765.
(4) 3-Hydroxyglutaryl-[acp] methyl ester => Enoylglutaryl-[acp] methyl ester. 3-Hydroxyglutaryl-[acp] methyl ester <=> Enoylglutaryl-[acp] methyl ester + H2O (R10117, EC 4.2.1.59). Catalysed by 3-hydroxyacyl-[acyl-carrier-protein] dehydratase: kw2_0533, fabZ (kw2_0727).
(5) Enoylglutaryl-[acp] methyl ester => Glutaryl-[acp] methyl ester. Enoylglutaryl-[acp] methyl ester + NADPH + H+ <=> Glutaryl-[acp] methyl ester + NADP+ (R10118, EC 1.3.1.10). Catalysed by enoyl-[acyl-carrier protein] reductase I: kw2_0534.
(6) Glutaryl-[acp] methyl ester => 3-Ketopimeloyl-[acp] methyl ester. Glutaryl-[acp] methyl ester + Malonyl-[acyl-carrier protein] <=> 3-Ketopimeloyl-[acp] methyl ester + CO2 + Acyl-carrier protein (R10119, EC 2.3.1.179). Catalysed by 3-oxoacyl-[acyl-carrier-protein] synthase II: fabF.
(7) 3-Ketopimeloyl-[acp] methyl ester => 3-Hydroxypimeloyl-[acp] methyl ester. 3-Ketopimeloyl-[acp] methyl ester + NADPH + H+ <=> 3-Hydroxypimeloyl-[acp] methyl ester + NADP+ (R10120, EC 1.1.1.100). Catalysed by 3-oxoacyl-[acyl-carrier protein] reductase: fabG, kw2_0744, kw2_1337, kw2_1765.
(8) 3-Hydroxypimeloyl-[acp] methyl ester => Enoylpimeloyl-[acp] methyl ester. 3-Hydroxypimeloyl-[acp] methyl ester <=> Enoylpimeloyl-[acp] methyl ester + H2O (R10121, EC 4.2.1.59). Catalysed by 3-hydroxyacyl-[acyl-carrier-protein] dehydratase: kw2_0533, fabZ.
(9) Enoylpimeloyl-[acp] methyl ester => Pimeloyl-[acyl-carrier protein] methyl ester. Enoylpimeloyl-[acp] methyl ester + NADPH + H+ <=> Pimeloyl-[acyl-carrier protein] methyl ester + NADP+ (R10122, EC 1.3.1.10). Catalysed by enoyl-[acyl-carrier protein] reductase I: kw2_0534.
(10) Pimeloyl-[acyl-carrier protein] methyl ester => Pimeloyl-[acyl-carrier protein]. Reaction R09725. No gene is listed for this step.

De novo pyrimidine biosynthesis, glutamine (+ PRPP) => UMP (module M00051, partly present):
(1) L-Glutamine => Carbamoyl phosphate. 2 ATP + L-Glutamine + HCO3- + H2O <=> 2 ADP + Orthophosphate + L-Glutamate + Carbamoyl phosphate (R00575, EC 6.3.5.5). Catalysed by carbamoyl-phosphate synthase large subunit: carB (kw2_1357); carbamoyl-phosphate synthase small subunit: carA (kw2_1561).
(2) Carbamoyl phosphate => N-Carbamoyl-L-aspartate. Carbamoyl phosphate + L-Aspartate <=> Orthophosphate + N-Carbamoyl-L-aspartate (R01397, EC 2.1.3.2). Catalysed by aspartate carbamoyltransferase catalytic subunit: pyrB (kw2_1562).
(3) N-Carbamoyl-L-aspartate => (S)-Dihydroorotate. (S)-Dihydroorotate + H2O <=> N-Carbamoyl-L-aspartate (R01993, EC 3.5.2.3). Catalysed by dihydroorotase: pyrC (kw2_1008).
(4) (S)-Dihydroorotate => Orotate. (S)-Dihydroorotate + Fumarate <=> Orotate + Succinate (R01867, EC 1.3.98.1). Catalysed by dihydroorotate dehydrogenase (fumarate): kw2_1506. Alternatively: (S)-Dihydroorotate + NAD+ <=> Orotate + H+ + NADH (R01869, EC 1.3.1.14). Catalysed by dihydroorotate dehydrogenase electron transfer subunit: kw2_1333; dihydroorotate dehydrogenase (NAD+) catalytic subunit: kw2_1332.
(5) Orotate + 5-Phospho-alpha-D-ribose 1-diphosphate => Orotidine 5'-phosphate. Orotidine 5'-phosphate + Diphosphate <=> Orotate + 5-Phospho-alpha-D-ribose 1-diphosphate (R01870, EC 2.4.2.10). Catalysed by orotate phosphoribosyltransferase: pyrE (kw2_1007).
(6) Orotidine 5'-phosphate => UMP. Orotidine 5'-phosphate <=> UMP + CO2 (R00965, EC 4.1.1.23). Catalysed by orotidine-5'-phosphate decarboxylase: pyrF (kw2_1331).

Adenine ribonucleotide biosynthesis, IMP => ADP,ATP (module M00049, partly present):
(1) IMP => N6-(1,2-Dicarboxyethyl)-AMP. GTP + IMP + L-Aspartate <=> GDP + Orthophosphate + N6-(1,2-Dicarboxyethyl)-AMP (R01135, EC 6.3.4.4). Catalysed by adenylosuccinate synthase: purA (kw2_2006).
(2) N6-(1,2-Dicarboxyethyl)-AMP => AMP. N6-(1,2-Dicarboxyethyl)-AMP <=> Fumarate + AMP (R01083, EC 4.3.2.2). Catalysed by adenylosuccinate lyase: purB (kw2_1607).
(3) AMP => ADP. ATP + AMP <=> 2 ADP (R00127, EC 2.7.4.3). Catalysed by adenylate kinase: kw2_2139.
(4) ADP => ATP. Reaction R00331. No gene is listed for this step.

Pyrimidine ribonucleotide biosynthesis, UMP => UDP/UTP,CDP/CTP (module M00052, partly present):
(1) UMP <=> UDP. ATP + UMP <=> ADP + UDP (R00158, EC 2.7.4.22). Catalysed by uridylate kinase: pyrH (kw2_2065).
(2) UDP <=> UTP. Reaction R00156. No gene is listed for this step.
(3) UTP => CTP. ATP + UTP + Ammonia <=> ADP + Orthophosphate + CTP (R00571, EC 6.3.4.2). Catalysed by CTP synthase: pyrG (kw2_0447). Alternatively: ATP + UTP + L-Glutamine + H2O <=> ADP + Orthophosphate + CTP + L-Glutamate (R00573, EC 6.3.4.2). Catalysed by CTP synthase: pyrG.
(4) CTP <=> CDP. Reaction R00570. No gene is listed for this step.

Further reactions:
- L-Glutamate => L-Glutamyl-tRNA(Glu). tRNA(Glu) + L-Glutamate + ATP <=> L-Glutamyl-tRNA(Glu) + Diphosphate + AMP (R05578, EC 6.1.1.24). Catalysed by nondiscriminating glutamyl-tRNA synthetase: gltX (kw2_2110).
- Protoporphyrin => Heme. Protoporphyrin + Fe2+ <=> Heme + 2 H+ (R00310, EC 4.98.1.1). Catalysed by protoporphyrin/coproporphyrin ferrochelatase: hemH (kw2_1523).
- Adenylyl-[sulfur-carrier protein] => Thiocarboxy-[sulfur-carrier protein]. [Enzyme]-S-sulfanylcysteine + Adenylyl-[sulfur-carrier protein] + Reduced acceptor <=> AMP + Thiocarboxy-[sulfur-carrier protein] + [Enzyme]-cysteine + Acceptor (R07461, EC 2.8.1.4). Catalysed by tRNA uracil 4-sulfurtransferase: thiI (kw2_0378).
- 4-Amino-2-methyl-5-(phosphooxymethyl)pyrimidine => 4-Amino-5-hydroxymethyl-2-methylpyrimidine diphosphate. ATP + 4-Amino-2-methyl-5-(phosphooxymethyl)pyrimidine <=> ADP + 4-Amino-5-hydroxymethyl-2-methylpyrimidine diphosphate (R04509, EC 2.7.4.7). Catalysed by hydroxymethylpyrimidine/phosphomethylpyrimidine kinase: thiD2 (kw2_1217).
- 4-Amino-5-hydroxymethyl-2-methylpyrimidine diphosphate + 2-(2-Carboxy-4-methylthiazol-5-yl)ethyl phosphate => Thiamin monophosphate. 4-Amino-5-hydroxymethyl-2-methylpyrimidine diphosphate + 2-(2-Carboxy-4-methylthiazol-5-yl)ethyl phosphate <=> Thiamin monophosphate + Diphosphate + CO2 (R10712, EC 2.5.1.3). Catalysed by thiamine-phosphate pyrophosphorylase: thiE (kw2_1216).
- 2-Methoxy-6-all-trans-polyprenyl-1,4-benzoquinol => 5-Methoxy-2-methyl-3-(all-trans-polyprenyl)benzene-1,4-diol. S-Adenosyl-L-methionine + 2-Methoxy-6-all-trans-polyprenyl-1,4-benzoquinol <=> S-Adenosyl-L-homocysteine + 5-Methoxy-2-methyl-3-(all-trans-polyprenyl)benzene-1,4-diol (R09737, EC 2.1.1.201). Catalysed by demethylmenaquinone methyltransferase / 2-methoxy-6-polyprenyl-1,4-benzoquinol methylase: menG.
- N1-(5-Phospho-alpha-D-ribosyl)-5,6-dimethylbenzimidazole => alpha-Ribazole. N1-(5-Phospho-alpha-D-ribosyl)-5,6-dimethylbenzimidazole + H2O <=> alpha-Ribazole + Orthophosphate (R04594, EC 3.1.3.73). Catalysed by alpha-ribazole phosphatase: kw2_1879.
- Coproporphyrin III => Fe-coproporphyrin III. Fe-coproporphyrin III + 2 H+ <=> Coproporphyrin III + Fe2+ (R11329, EC 4.99.1.9). Catalysed by protoporphyrin/coproporphyrin ferrochelatase: hemH.
- Nicotinate D-ribonucleotide => Deamino-NAD+. ATP + Nicotinate D-ribonucleotide <=> Diphosphate + Deamino-NAD+ (R03005, EC 2.7.7.18). Catalysed by nicotinate-nucleotide adenylyltransferase: nadD1 (kw2_0218), nadD2 (kw2_1044).
- Deamino-NAD+ => NAD+. ATP + Deamino-NAD+ + Ammonia <=> AMP + Diphosphate + NAD+ (R00189, EC 6.3.1.5). Catalysed by NAD+ synthase: nadE (kw2_1048).
- D-Fructose 6-phosphate => D-Mannose 6-phosphate. D-Mannose 6-phosphate <=> D-Fructose 6-phosphate (R00772, EC 5.3.1.8). Catalysed by mannose-6-phosphate isomerase: manA (kw2_0719).
- D-Glucose 1-phosphate => UDP-glucose. UTP + D-Glucose 1-phosphate <=> Diphosphate + UDP-glucose (R00289, EC 2.7.7.9). Catalysed by UTP--glucose-1-phosphate uridylyltransferase: galU (kw2_1325).
- 2-Oxo-3-hydroxy-4-phosphobutanoate <=> O-Phospho-4-hydroxy-L-threonine. O-Phospho-4-hydroxy-L-threonine + 2-Oxoglutarate <=> 2-Oxo-3-hydroxy-4-phosphobutanoate + L-Glutamate (R05085, EC 2.6.1.52). Catalysed by phosphoserine aminotransferase: serC (kw2_0556).
- 2-Dehydropantoate => (R)-Pantoate. (R)-Pantoate + NADP+ <=> 2-Dehydropantoate + NADPH + H+ (R02472, EC 1.1.1.169). Catalysed by 2-dehydropantoate 2-reductase: kw2_1309.
- Thiamine => Thiamin diphosphate. ATP + Thiamine <=> AMP + Thiamin diphosphate (R00619, EC 2.7.6.2). Catalysed by thiamine pyrophosphokinase: kw2_1883.
- L-Valine <=> 3-Methyl-2-oxobutanoic acid. L-Valine + 2-Oxoglutarate <=> 3-Methyl-2-oxobutanoic acid + L-Glutamate (R01214, EC 2.6.1.42). Catalysed by branched-chain amino acid aminotransferase: ilvE (kw2_1248).
- Chorismate => 4-Amino-4-deoxychorismate. Chorismate + L-Glutamine <=> 4-Amino-4-deoxychorismate + L-Glutamate (R01716, EC 2.6.1.85). Catalysed by para-aminobenzoate synthetase component II: kw2_1290; para-aminobenzoate synthetase / 4-amino-4-deoxychorismate lyase: pabB (kw2_1289).
- 4-Amino-4-deoxychorismate => 4-Aminobenzoate. 4-Amino-4-deoxychorismate <=> 4-Aminobenzoate + Pyruvate (R05553, EC 4.1.3.38). Catalysed by para-aminobenzoate synthetase / 4-amino-4-deoxychorismate lyase: pabB.
- Phylloquinone => Phylloquinol. Phylloquinone + NADH + H+ <=> Phylloquinol + NAD+ (R03816, EC 1.6.5.2). Catalysed by NAD(P)H dehydrogenase (quinone): kw2_2232.
- GTP => 7,8-Dihydroneopterin 3'-triphosphate. GTP + H2O <=> 7,8-Dihydroneopterin 3'-triphosphate + Formate (R00424, EC 3.5.4.16). Catalysed by GTP cyclohydrolase IA: folE.
- 4-Methyl-5-(2-phosphooxyethyl)thiazole + 4-Amino-5-hydroxymethyl-2-methylpyrimidine diphosphate => Thiamin monophosphate. 4-Amino-5-hydroxymethyl-2-methylpyrimidine diphosphate + 4-Methyl-5-(2-phosphooxyethyl)thiazole <=> Diphosphate + Thiamin monophosphate (R03223, EC 2.5.1.3). Catalysed by thiamine-phosphate pyrophosphorylase: thiE.
- Menaquinone => Menaquinol. Menaquinone + H+ + NADH <=> Menaquinol + NAD+ (R02964, EC 1.6.5.2). Catalysed by NAD(P)H dehydrogenase (quinone): kw2_2232.
- NAD+ => NADP+. ATP + NAD+ <=> ADP + NADP+ (R00104, EC 2.7.1.23). Catalysed by NAD+ kinase: kw2_0366.
- Dihydrofolate <=> Folate. Dihydrofolate + NAD+ <=> Folate + NADH + H+ (R02235, EC 1.5.1.3). Catalysed by dihydrofolate reductase: kw2_1099.
- Folate => Tetrahydrofolate. Tetrahydrofolate + 2 NAD+ <=> Folate + 2 NADH + 2 H+ (R00937, EC 1.5.1.3). Catalysed by dihydrofolate reductase: kw2_1099.
- Tetrahydrofolate <=> THF-L-glutamate. ATP + Tetrahydrofolate + L-Glutamate <=> ADP + Orthophosphate + THF-L-glutamate (R00942, EC 6.3.2.17). Catalysed by dihydrofolate synthase / folylpolyglutamate synthase: folC.
- Folate => Tetrahydrofolate. Tetrahydrofolate + 2 NADP+ <=> Folate + 2 NADPH + 2 H+ (R00940, EC 1.5.1.3). Catalysed by dihydrofolate reductase: kw2_1099.
- Dihydrofolate <=> Folate. Dihydrofolate + NADP+ <=> Folate + NADPH + H+ (R02236, EC 1.5.1.3). Catalysed by dihydrofolate reductase: kw2_1099.
- Thiamine => 5-(2-Hydroxyethyl)-4-methylthiazole + 4-Amino-5-hydroxymethyl-2-methylpyrimidine. Thiamine + H2O <=> 4-Amino-5-hydroxymethyl-2-methylpyrimidine + 5-(2-Hydroxyethyl)-4-methylthiazole + H+ (R02133, EC 3.5.99.2). Catalysed by thiaminase (transcriptional activator TenA): kw2_1757.
- 4-Amino-5-hydroxymethyl-2-methylpyrimidine => 4-Amino-2-methyl-5-(phosphooxymethyl)pyrimidine. ATP + 4-Amino-5-hydroxymethyl-2-methylpyrimidine <=> ADP + 4-Amino-2-methyl-5-(phosphooxymethyl)pyrimidine (R03471, EC 2.7.1.49). Catalysed by hydroxymethylpyrimidine/phosphomethylpyrimidine kinase: thiD2.
- 5-(2-Hydroxyethyl)-4-methylthiazole => 4-Methyl-5-(2-phosphooxyethyl)thiazole. ATP + 5-(2-Hydroxyethyl)-4-methylthiazole <=> ADP + 4-Methyl-5-(2-phosphooxyethyl)thiazole (R04448, EC 2.7.1.50). Catalysed by hydroxyethylthiazole kinase: thiM (kw2_1218).
- Enzyme N6-(dihydrolipoyl)lysine <=> Enzyme N6-(lipoyl)lysine. Enzyme N6-(dihydrolipoyl)lysine + NAD+ <=> Enzyme N6-(lipoyl)lysine + NADH + H+ (R07618, EC 1.8.1.4). Catalysed by dihydrolipoyl dehydrogenase: kw2_0046.
- Pyridoxal <=> Pyridoxal phosphate. ATP + Pyridoxal <=> ADP + Pyridoxal phosphate (R00174, EC 2.7.1.35). Catalysed by pyridoxine kinase: thiD1 (kw2_0443).
- L-Methionine => S-Adenosyl-L-methionine. Orthophosphate + Diphosphate + S-Adenosyl-L-methionine <=> ATP + L-Methionine + H2O (R00177, EC 2.5.1.6). Catalysed by S-adenosylmethionine synthetase: metK (kw2_1961).
- Nicotinate => Nicotinate D-ribonucleotide. Nicotinate D-ribonucleotide + Diphosphate + ADP + Orthophosphate <=> Nicotinate + 5-Phospho-alpha-D-ribose 1-diphosphate + ATP + H2O + H+ (R01724, EC 6.3.4.21). Catalysed by nicotinate phosphoribosyltransferase: pncB (kw2_1046).
- Pyridoxine <=> Pyridoxine phosphate. ATP + Pyridoxine <=> ADP + Pyridoxine phosphate (R01909, EC 2.7.1.35). Catalysed by pyridoxine kinase: thiD1.
- L-Cysteine => [Enzyme]-S-sulfanylcysteine. [Enzyme]-cysteine + L-Cysteine <=> [Enzyme]-S-sulfanylcysteine + L-Alanine (R07460, EC 2.8.1.7). Catalysed by cysteine desulfurase: kw2_0485, kw2_1916.
- Octanoic acid => [Lipoyl-carrier protein E2]-N6-octanoyl-L-lysine. ATP + Octanoic acid + Lipoyl-carrier protein E2 <=> [Lipoyl-carrier protein E2]-N6-octanoyl-L-lysine + AMP + Diphosphate (R12429, EC 6.3.1.20). Catalysed by lipoate---protein ligase: kw2_0050.
- 7,8-Dihydrobiopterin => Tetrahydrobiopterin. Tetrahydrobiopterin + NADP+ <=> 7,8-Dihydrobiopterin + NADPH + H+ (R11765, EC 1.5.1.3). Catalysed by dihydrofolate reductase: kw2_1099.
- THF-polyglutamate <=> THF-polyglutamate. ATP + THF-polyglutamate(n) + L-Glutamate <=> ADP + Orthophosphate + THF-polyglutamate(n+1) (R04241, EC 6.3.2.17). Catalysed by dihydrofolate synthase / folylpolyglutamate synthase: folC.

Modules complete in this genome:
- Riboflavin biosynthesis, plants and bacteria, GTP => riboflavin/FMN/FAD (M00125)
- Tetrahydrofolate biosynthesis, GTP => THF (M00126)
- C1-unit interconversion, prokaryotes (M00140)
- Menaquinone biosynthesis, chorismate (+ polyprenyl-PP) => menaquinol (M00116)
- Coenzyme A biosynthesis, pantothenate => CoA (M00120)
